Reactions with no subsystem in an organism or community that the file does not name
Subsystem of B_bin.33 (SizheQiu/OralMicroIX), a genome-scale metabolic model of an organism or community that the file does not name. It holds 6 reactions.

reaction | equation | compartment | EC | gene rule | PMID
Acetyl diaminopimelate deacetylase | N6 Acetyl LL 2 6 diaminoheptanedioate + H2O + H+ -> LL-2,6-Diaminoheptanedioate + Acetate | cytosol | - | - | -
DCTP deaminase | CTP + H2O -> Ammonia + UTP | cytosol | - | - | -
Biomass reaction | 0.000223 10-Formyltetrahydrofolate [cytosol] + 0.513689 L-Alanine [cytosol] + 0.000223 S-Adenosyl-L-methionine [cytosol] + 0.295792 L-Arginine [cytosol] + 0.241055 L-Asparagine [cytosol] + 0.241055 L-Aspartate [cytosol] + 54.1248 ATP [cytosol] + 0.005205 Calcium [cytosol] + 0.005205 Chloride [cytosol] + 0.000576 CoA [cytosol] + 0.0001 Co2+ [cytosol] + 0.133508 CTP [cytosol] + 0.000709 Copper [cytosol] + 0.09158 L-Cysteine [cytosol] + 0.026166 DATP [cytosol] + 0.027017 DCTP [cytosol] + 0.027017 DGTP [cytosol] + 0.026166 DTTP [cytosol] + 0.000223 FAD [cytosol] + 0.006715 Fe2+ [cytosol] + 0.007808 Iron (Fe3+) [cytosol] + 0.26316 L-Glutamine [cytosol] + 0.26316 L-Glutamate [cytosol] + 0.612638 Glycine [cytosol] + 0.215096 GTP [cytosol] + 48.6015 H2O [cytosol] + 0.094738 L-Histidine [cytosol] + 0.290529 L-Isoleucine [cytosol] + 0.195193 Potassium [cytosol] + 0.019456 KDO(2)-lipid IV(A) [periplasm] + 0.450531 L-Leucine [cytosol] + 0.343161 L-Lysine [cytosol] + 0.153686 L-Methionine [cytosol] + 0.008675 Magnesium [cytosol] + 0.000223 5,10-Methylenetetrahydrofolate [cytosol] + 0.000691 Manganese [cytosol] + 0.0001 Menaquinol 8 [cytosol] + 0.013894 Two disacharide linked murein units, pentapeptide crosslinked tetrapeptide (A2pm->D-ala) (middle of chain) [periplasm] + 0.001831 NAD+ [cytosol] + 0.000447 NADP+ [cytosol] + 0.017868 Phosphatidylethanolamine (dihexadecanoyl, n-C16:0) [cytosol] + 0.045946 Phosphatidylethanolamine (dihexadecanoyl, n-C16:0) [periplasm] + 0.054154 Phosphatidylethanolamine (dihexadec-9enoyl, n-C16:1) [cytosol] + 0.02106 Phosphatidylethanolamine (dihexadec-9enoyl, n-C16:1) [periplasm] + 0.185265 L-Phenylalanine [cytosol] + 0.000223 Protoheme [cytosol] + 0.221055 L-Proline [cytosol] + 0.000223 Pyridoxal 5'-phosphate [cytosol] + 0.000223 Riboflavin C17H20N4O6 [cytosol] + 0.215792 L-Serine [cytosol] + 0.000223 Siroheme [cytosol] + 0.004338 Sulfate [cytosol] + 0.000223 5,6,7,8-Tetrahydrofolate [cytosol] + 0.000223 Thiamine diphosphate [cytosol] + 0.253687 L-Threonine [cytosol] + 0.056843 L-Tryptophan [cytosol] + 0.137896 L-Tyrosine [cytosol] + 0.144104 UTP [cytosol] + 0.423162 L-Valine [cytosol] + 0.000341 Zinc [cytosol] -> 53.95 ADP [cytosol] + 53.95 H+ [cytosol] + 53.9457 Phosphate [cytosol] + 0.773903 Diphosphate [cytosol] | several | - | - | -
1 4 dihydroxy 2 naphthoate octaprenyltransferase | 1,4-Dihydroxy-2-naphthoate + NAD+ + All-trans-Octaprenyl diphosphate -> 2-Demethylmenaquinone 8 + CO2 + NADH + Diphosphate | cytosol | - | - | -
Glutamate dehydrogenase (NADP) | L-Glutamate + H2O + NADP+ <-> 2-Oxoglutarate + 2 H+ + NADPH + Ammonia | cytosol | - | - | -
Thymidine kinase GTPThymidine | GTP + Thymidine -> DTMP + GDP + H+ | cytosol | - | - | -